One subsystem of NP_bin_42_pep (JianfengLiu1/Biohydrogen_GEMs_iMeta), a genome-scale metabolic model of an organism or community that the file does not name: 6 reactions and 6 genes.
The model file names no subsystems; reactions are grouped by the subsystem or pathway that their identifiers have in BiGG, VMH, KEGG or MetaCyc, so a group may be only a fragment of its pathway.

reaction | equation | compartment | EC | gene rule | PMID
Calcium transport via ABC system | ATP [cytosol] + Calcium [extracellular space] + H2O [cytosol] -> ADP [cytosol] + Calcium [cytosol] + H+ [cytosol] + Phosphate [cytosol] | several | 3.6.3.8 | NP_bin_42_GM002035 or NP_bin_42_GM002396 | -
Quinol monooxygenase (Ubiquinol-8) | 2 O2 + Ubiquinol-8 -> 2 H+ + 2 Superoxide anion + Ubiquinone-8 | cytosol | - | - | -
Thioredoxin reductase (NADPH) | H+ + NADPH + Oxidized thioredoxin -> NADP+ + Reduced thioredoxin | cytosol | 1.6.4.5, 1.8.1.9 | NP_bin_42_GM001031 or NP_bin_42_GM001173 or NP_bin_42_GM001930 | -
NADPH Quinone Reductase (Menaquinone-8) | H+ + Menaquinone 8 + NADPH -> Menaquinol 8 + NADP+ | cytosol | - | NP_bin_42_GM001646 | -
Quinol monooxygenase (menaquinol 8) | Menaquinol 8 + 2 O2 -> 2 H+ + Menaquinone 8 + 2 Superoxide anion | cytosol | - | - | -
NADH dehydrogenase (menaquinone-8 & 3 protons) (periplasm) | 4 H+ [cytosol] + Menaquinone 8 [cytosol] + NADH [cytosol] -> 3 H+ [periplasm] + Menaquinol 8 [cytosol] + NAD+ [cytosol] | several | 1.6.5.3 | - | -

Subsystem: Oxidative Phosphorylation